C4 photosynthetic carbon assimilation cycle, NADP-ME type in Pseudomonas putida KT2440
Subsystem of RA8 (SystemsBioinformatics/pub-data), a genome-scale metabolic model of Pseudomonas putida KT2440. It holds 3 reactions and 3 genes.

reaction | equation | compartment | EC | gene rule | PMID
MALIC-NADP-RXN: malate dehydrogenase (oxaloacetate-decarboxylating) (NADP+) | (S)-malate + NADP+ -> CO2 + NADPH + pyruvate | system | 1.1.1.40 | PP_5085 | -
RXN0-5224: carbonate dehydratase;beta-carbonic anhydrase | hydrogencarbonate + H+ <-> CO2 + H2O | system | 4.2.1.1 | PP_0100 | 2433278
PEPCARBOX-RXN: phosphoenolpyruvate carboxylase | hydrogencarbonate + phosphoenolpyruvate -> oxaloacetate + phosphate | system | 4.1.1.31 | PP_1505 | -